# Mismatch repair - Xylella fastidiosa MUL0034
KEGG pathway xfl03430
Organism: Xylella fastidiosa MUL0034 (Prokaryotes > Bacteria > other Gammaproteobacteria > Xylella)
Projected from a reference pathway through KEGG orthologs, so not all of it need apply to this organism.
Only part of this genome's gene assignments is listed here.
Class: Genetic Information Processing > Replication and repair

[Genes]
  sbcB (P303_04090): exonuclease I [K01141; EC 3.1.11.1]
  P303_12845: NAD-dependent DNA ligase LigA [K01972; EC 6.5.1.2]
  P303_11065: DNA polymerase III subunit alpha [K02337; EC 2.7.7.7]
  P303_11945: DNA polymerase III subunit beta [K02338; EC 2.7.7.7]
  P303_11390: DNA polymerase III subunit chi [K02339; EC 2.7.7.7]
  P303_05825: DNA polymerase III subunit delta [K02340; EC 2.7.7.7]
  P303_07235: DNA polymerase III subunit delta' [K02341; EC 2.7.7.7]
  P303_05755: DNA polymerase III subunit epsilon [K02342; EC 2.7.7.7]
  P303_09215: DNA polymerase III subunit gamma/tau [K02343; EC 2.7.7.7]
  P303_03025: single-stranded DNA-binding protein [K03111]
  P303_07825: single-stranded DNA-binding protein [K03111]
  P303_08075: single-stranded DNA-binding protein [K03111]
  P303_09970: single-stranded DNA-binding protein [K03111]
  P303_09355: DNA mismatch repair protein MutS [K03555]
  mutL (P303_00350): DNA mismatch repair protein MutL [K03572]
  P303_00330: exodeoxyribonuclease VII large subunit [K03601; EC 3.1.11.6]
  P303_07310: exodeoxyribonuclease VII small subunit [K03602; EC 3.1.11.6]
  P303_11755: DNA helicase II [K03657; EC 5.6.2.4]
  P303_07905: restriction endonuclease subunit M [K06223; EC 2.1.1.72]
